One subsystem of AGORA2 Cutibacterium acnes HL043PA1, a genome-scale metabolic model of Cutibacterium acnes HL043PA1, version 2.01: 8 reactions and 12 genes.

1. glutamate racemase, EC 5.1.1.3
   D-Glutamate <=> L-glutamate  (cytosol)
   Genes: 765072.3.2178.peg
   MetaNetX MNXR31606

2. ATP:L-glutamate 1-phosphotransferase
   ATP + L-glutamate + proton <=> ADP + L-Glutamyl 1-phosphate  (cytosol)
   Genes: WP_002548157.1 or HMPREF9570_RS08455 or WP_002515585.1

3. Glutamine Synthetase, EC 6.3.1.2
   ATP + L-glutamate + Ammonium => ADP + L-glutamine + proton + hydrogenphosphate  (cytosol)
   Genes: 765072.3.2246_18.peg or 765072.3.2253_18.peg
   Rhea 16172; KEGG R00253; MetaNetX MNXR100024

4. L-Glutamate:NADP+ oxidoreductase (transaminating), EC 1.4.1.13
   2 L-glutamate + Nicotinamide adenine dinucleotide phosphate <=> 2-Oxoglutarate + L-glutamine + proton + Nicotinamide adenine dinucleotide phosphate - reduced  (cytosol)
   Genes: HMPREF9570_RS06955 and HMPREF9570_RS06950
   MetaNetX MNXR31609

5. glutamate synthase (NADH2), EC 1.4.1.13
   2-Oxoglutarate + L-glutamine + proton + Nicotinamide adenine dinucleotide - reduced => 2 L-glutamate + Nicotinamide adenine dinucleotide  (cytosol)
   Genes: 765072.3.982_1.peg or 765072.3.983_2.peg
   MetaNetX MNXR31608

6. glutamate dehydrogenase (NAD), EC 1.4.1.4
   L-glutamate + Water + Nicotinamide adenine dinucleotide => 2-Oxoglutarate + proton + Nicotinamide adenine dinucleotide - reduced + Ammonium  (cytosol)
   Genes: 765072.3.2401_7.peg
   MetaNetX MNXR82979

7. 1-pyrroline-5-carboxylate dehydrogenase, EC 1.5.1.12
   1-Pyrroline-5-carboxylate + 2 Water + Nicotinamide adenine dinucleotide => L-glutamate + proton + Nicotinamide adenine dinucleotide - reduced  (cytosol)
   Genes: HMPREF9570_RS00830
   MetaNetX MNXR69619

8. 1-pyrroline-5-carboxylate dehydrogenase, EC 1.5.1.12
   L-Glutamate 5-semialdehyde + Water + Nicotinamide adenine dinucleotide => L-glutamate + 2 proton + Nicotinamide adenine dinucleotide - reduced  (cytosol)
   Genes: HMPREF9570_RS00830
   MetaNetX MNXR32297

Genes: WP_002548157.1, HMPREF9570_RS08455, WP_002515585.1, 765072.3.2246_18.peg, 765072.3.2253_18.peg, 765072.3.2401_7.peg, HMPREF9570_RS06955, HMPREF9570_RS06950, 765072.3.2178.peg, 765072.3.982_1.peg, 765072.3.983_2.peg, HMPREF9570_RS00830

Subsystem: Glutamate metabolism